KBase model GCF_001314975.1: Valine, leucine and isoleucine degradation
Organism: Bacteroides thetaiotaomicron
5 reactions and 3 genes.
The model file names no subsystems; reactions are grouped by the subsystem or pathway that their identifiers have in BiGG, VMH, KEGG or MetaCyc, so a group may be only a fragment of its pathway.

- 2-Oxoglutarate + L-Isoleucine <-> L-Glutamate + 3MOP in the cytosol. L-Isoleucine:2-oxoglutarate aminotransferase (EC 2.6.1.42), encoded by Btheta7330_RS02360.
- 2-Oxoglutarate + L-Valine <-> L-Glutamate + 3-Methyl-2-oxobutanoate in the cytosol. L-Valine:2-oxoglutarate aminotransferase (EC 2.6.1.42, 2.6.1.6), encoded by Btheta7330_RS02360.
- 2-Oxoglutarate + L-Leucine <-> L-Glutamate + 4MOP in the cytosol. L-Leucine:2-oxoglutarate aminotransferase (EC 2.6.1.42, 2.6.1.6, 2.6.1.67), encoded by Btheta7330_RS02360.
- L-methylmalonyl-CoA <-> D-methylmalonyl-CoA in the cytosol. Methylmalonyl-CoA epimerase (EC 5.1.99.1), encoded by Btheta7330_RS06445.
- L-methylmalonyl-CoA <-> Succinyl-CoA in the cytosol. (R)-Methylmalonyl-CoA CoA-carbonylmutase (EC 5.4.99.2), encoded by Btheta7330_RS04615.